One subsystem of 698952.3 (emmamglass/Gardnerella_Pangenome), a genome-scale metabolic model of Gardnerella vaginalis 0288E: 15 reactions and 12 genes.
The model file names no subsystems; reactions are grouped by the subsystem or pathway that their identifiers have in BiGG, VMH, KEGG or MetaCyc, so a group may be only a fragment of its pathway.
The model names genes by KEGG entries, such as lagg:B0E33_10030. These are probably homologs, not this organism's own genes.

- 4-Guanidinobutanamide + H2O → 4-Guanidinobutanoate + NH3 in the cytosol. 4-Guanidinobutanamide amidohydrolase (EC 3.5.1.4), encoded by lagg:B0E33_10030 or vei:Veis_0353.
- O2 + gamma-L-Glutamylputrescine + H2O → gamma-glutamyl-gamma-butyraldehyde + H2O2 + NH3 in the cytosol. rxn05124 (EC 1.4.3.-, 1.4.3.M3), encoded by bac:BamMC406_5161.
- trans-4-Hydroxy-L-proline + NAD ⇌ 3-Hydroxy-L-1-pyrroline-5-carboxylate + NADH + 2 H+ in the cytosol. HPROa (EC 1.5.1.2), encoded by gvh:HMPREF9231_0861.
- NADP + trans-4-Hydroxy-L-proline ⇌ NADPH + 2 H+ + 3-Hydroxy-L-1-pyrroline-5-carboxylate in the cytosol. L-hydroxyproline dehydrogenase (NADP) (EC 1.5.1.2), encoded by gvh:HMPREF9231_0861.
- Putrescine + Acetyl-CoA → N-Acetylputrescine + CoA + H+ in the cytosol. Acetyl-Coa:Putrescine N-Acetyltransferase (EC 2.3.1.57), encoded by frf:LO80_03075.
- (2S,4R)-2-amino-4-hydroxypentanedioate + 2-Oxoglutarate ⇌ (2R)-2-hydroxy-4-oxopentanedioate + L-Glutamate in the cytosol. L-erythro-4-Hydroxyglutamate:2-oxoglutarate aminotransferase (EC 2.6.1.1, 2.6.1.23), encoded by gvh:HMPREF9231_1230.
- Acetyl-CoA + L-Glutamate → N-Acetyl-L-glutamate + CoA + H+ in the cytosol. Amino-Acid N-Acetyltransferase (EC 2.3.1.1), encoded by cig:E7741_00380.
- ATP + L-Glutamate ⇌ ADP + L-Glutamyl 5-phosphate in the cytosol. ATP-L-glutamate 5-phosphotransferase (EC 2.7.2.11), encoded by gvg:HMPREF0421_20324.
- L-Glutamyl 5-phosphate + NADPH + H+ → L-Glutamate5-semialdehyde + NADP + Phosphate in the cytosol. Glutamate-5-Semialdehyde Dehydrogenase, Glyoxysome (EC 1.2.1.41), encoded by gvh:HMPREF9231_0705.
- L-Arginine + H2O ⇌ Ornithine + Urea in the cytosol. L-Arginine amidinohydrolase (EC 3.5.3.1), no gene assigned.
- Ornithine → L-Proline + NH3 in the cytosol. L-Ornithine Ammonia-Lyase (Cyclizing; L-Proline-Forming) (EC 4.3.1.12), encoded by car:cauri_1343.
- L-Proline + NADP ⇌ 1-Pyrroline-5-carboxylate + NADPH + 2 H+ in the cytosol. 1-pyrroline-5-carboxylate reductase (EC 1.5.1.2), encoded by gvh:HMPREF9231_0861.
- NAD + L-Proline ⇌ NADH + 2 H+ + 1-Pyrroline-5-carboxylate in the cytosol. 1-pyrroline-5-carboxylate reductase (EC 1.5.1.2), encoded by gvh:HMPREF9231_0861.
- L-Proline → H2O in the cytosol. rxn05776 (EC 3.4.11.5), encoded by rsa:RSal33209_1811.
- L-Proline → D-Proline in the cytosol. Proline Racemase (EC 5.1.1.4), encoded by hdi:HDIA_0807.

Genes: lagg:B0E33_10030, vei:Veis_0353, bac:BamMC406_5161, gvh:HMPREF9231_0861, gvh:HMPREF9231_0705, rsa:RSal33209_1811, cig:E7741_00380, car:cauri_1343, frf:LO80_03075, gvh:HMPREF9231_1230, gvg:HMPREF0421_20324, hdi:HDIA_0807

Subsystem: Arginine and proline metabolism